SRR9219980.asm1 (Gibbons-Lab/2021_microbiome_course_data): Transport, solvent extrusion
Organism: an organism or community that the file does not name
15 reactions and 2 genes.
The model file names no subsystems; reactions are grouped by the subsystem or pathway that their identifiers have in BiGG, VMH, KEGG or MetaCyc, so a group may be only a fragment of its pathway.

1. Ampicilin  transport out via proton antiport TtgABC system  periplasmexternal
   Ampicillin [periplasm] + H+ [periplasm] => Ampicillin [extracellular space] + H+ [cytosol]
   Genes: k141_120_3

2. Chloramphenicol extrusion
   Chloramphenicol [cytosol] + H+ [periplasm] => Chloramphenicol [extracellular space] + H+ [cytosol]
   Genes: k141_120_3

3. Chloramphenicol extrusion via ABC system
   ATP [cytosol] + Chloramphenicol [cytosol] + H2O [cytosol] => ADP [cytosol] + Chloramphenicol [extracellular space] + H+ [cytosol] + Phosphate [cytosol]
   Genes: k141_226_64

4. Formaldehyde extrusion pump
   Formaldehyde [cytosol] + H+ [periplasm] => Formaldehyde [extracellular space] + H+ [cytosol]
   Genes: k141_120_3

5. Indole 3 acetic acid export  periplasm
   H+ [periplasm] + Indole 3 acetate [cytosol] => H+ [cytosol] + Indole 3 acetate [periplasm]

6. Indole transport out via proton antiport  cytosolexternal
   H+ [periplasm] + Indole [cytosol] => H+ [cytosol] + Indole [extracellular space]
   Genes: k141_120_3

7. Indole transport out via proton antiport  periplasmexternal
   H+ [periplasm] + Indole [periplasm] => H+ [cytosol] + Indole [extracellular space]
   Genes: k141_120_3

8. M xylene  transport out via proton antiport  cytosolexternal
   H+ [periplasm] + M-Xylene [cytosol] => H+ [cytosol] + M-Xylene [extracellular space]
   Genes: k141_120_3

9. M xylene transport out via proton antiport  periplasmexternal
   H+ [periplasm] + M-Xylene [periplasm] => H+ [cytosol] + M-Xylene [extracellular space]
   Genes: k141_120_3

10. Phenylethanol extrusiont via ABC system
   ATP [cytosol] + H2O [cytosol] + Phenylethyl alcohol [cytosol] => ADP [cytosol] + H+ [cytosol] + Phenylethyl alcohol [extracellular space] + Phosphate [cytosol]
   Genes: k141_226_64

11. P xylene  transport out via proton antiport  cytosolexternal
   H+ [periplasm] + P-methyltoluene [cytosol] => H+ [cytosol] + P-methyltoluene [extracellular space]
   Genes: k141_120_3

12. P xylene transport out via proton antiport  periplasmexternal
   H+ [periplasm] + P-methyltoluene [periplasm] => H+ [cytosol] + P-methyltoluene [extracellular space]
   Genes: k141_120_3

13. Toluene  transport out via proton antiport  cytosolexternal
   H+ [periplasm] + Toluene [cytosol] => H+ [cytosol] + Toluene [extracellular space]
   Genes: k141_120_3

14. Toluene transport out via proton antiport  periplasmexternal
   H+ [periplasm] + Toluene [periplasm] => H+ [cytosol] + Toluene [extracellular space]
   Genes: k141_120_3

15. Tetracycline transport via TtgABC  system
   H+ [periplasm] + Tetracycline [cytosol] => H+ [cytosol] + Tetracycline [extracellular space]
   Genes: k141_120_3